One subsystem of AGORA2 Escherichia coli KTE113, a genome-scale metabolic model of Escherichia coli KTE113, version 2.01: 3 reactions and 2 genes.

reaction | equation | compartment | EC | gene rule | PMID
3-oxoadipyl-CoA thiolase | CoA + 3-Oxoadipyl-CoA → Acetyl-CoA + Succinyl-CoA | cytosol | 2.3.1.174 | - | -
1,2-dihydrodihydroxybenzoate dehydrogenase | cis-1,2-dihydroxycyclohexa-3,5-diene-1-carboxylate + NAD+ → Catechol + CO2 + H+ + NADH | cytosol | 1.3.1.25 | WP_000347657.1 | -
benzoylformate carboxy-lyase | Benzoylformate + H+ ⇌ Benzaldehyde + CO2 | cytosol | - | WIE_RS0124085 | -

Genes: WP_000347657.1, WIE_RS0124085

Subsystem: Benzoate degradation